BOFsensitivity_Pt (jdtibochab/sensitivityAnalysis): Amino acid metabolism: Asparagine metabolism
Organism: Phaeodactylum tricornutum CCAP 1055/1
3 reactions and 5 genes.

- H2O + ATP + L-Glutamine + L-Aspartate => H+ + Diphosphate + AMP + L-Glutamate + L-Asparagine in the cytosol. Asparagine synthase (glutamine-hydrolysing) (EC 6.3.5.4), encoded by PHATRDRAFT_18337.
- Pyruvate + L-Asparagine <=> L-Alanine + 2-Oxosuccinamate in the chloroplast. Asparagine-oxo-acid transaminase, encoded by PHATRDRAFT_10073 or PHATRDRAFT_10257 or PHATRDRAFT_draft870.
- Pyruvate + L-Asparagine <=> L-Alanine + 2-Oxosuccinamate in the mitochondrion. Asparagine-oxo-acid transaminase, encoded by PHATRDRAFT_draft870 or AAT_2 [PHATRDRAFT_23871].